EMBL GEMs Desulfitobacterium hafniense DCB 2: Amino acids and related molecules
Organism: Desulfitobacterium hafniense DCB 2
18 reactions and 13 genes.
The model file names no subsystems; reactions are grouped by the subsystem or pathway that their identifiers have in BiGG, VMH, KEGG or MetaCyc, so a group may be only a fragment of its pathway.

1. Acetylornithine deacetylase (ACODA_1), EC 3.5.1.14, 3.5.1.16
   N2-Acetyl-L-ornithine + H2O → Acetate + L Ornithine  (cytosol)

2. Ornithine carbamoyltransferase (OCBT_1), EC 2.1.3.3
   Carbamoyl phosphate + L Ornithine ⇌ L-Citrulline + H+ + Phosphate  (cytosol)
   Genes: WP_005808622.1

3. Ornithine transacetylase (ORNTAC_1), EC 2.3.1.35
   N2-Acetyl-L-ornithine + L-Glutamate ⇌ N-Acetyl-L-glutamate + L Ornithine  (cytosol)
   Genes: WP_015943020.1

4. Arginase (ARGN_1), EC 3.5.3.1
   L-Arginine + H2O → Urea + L Ornithine  (cytosol)
   Genes: WP_005808692.1

5. D alanyl aminopeptidase (DAAOP), EC 3.4.13.22
   D-Alanyl-D-alanine + H2O → 2 D-Alanine  (extracellular space)
   Genes: WP_015943534.1

6. Dihydroxy acid dehydratase  2 3 dihydroxy 3 methylpentanoate (DHAD3)
   (R)-2,3-Dihydroxy-3-methylpentanoate → H2O + R 2 Oxo 3 methylpentanoate  (cytosol)
   Genes: WP_015944057.1

7. Isoleucine dehydrogenase (ILEDHr), EC 1.4.1.20, 1.4.1.9
   H2O + L-Isoleucine + Nicotinamide adenine dinucleotide ⇌ H+ + Nicotinamide adenine dinucleotide - reduced + Ammonium + R 2 Oxo 3 methylpentanoate  (cytosol)

8. Imidazole glycerol 3 phosphate synthase (IG3PS_1), EC 2.4.2.-, 4.1.3.-, 4.3.2.
   L-Glutamine + 5-[(5-phospho-1-deoxyribulos-1-ylamino)methylideneamino]-1-(5-phosphoribosyl)imidazole-4-carboxamide → 5-Amino-1-(5-Phospho-D-ribosyl)imidazole-4-carboxamide + D-erythro-1-(Imidazol-4-yl)glycerol 3-phosphate + L-Glutamate + 2 H+  (cytosol)
   Genes: WP_005817210.1

9. Histidinol phosphate transaminase (HSTPTr), EC 2.6.1.9
   L-Glutamate + 3-(Imidazol-4-yl)-2-oxopropyl phosphate → 2-Oxoglutarate + H+ + L-Histidinol phosphate  (cytosol)
   Genes: WP_015943472.1 or WP_015943474.1

10. Methylmalonate semialdehyde dehydrogenase  acylating (MMSDHir)
   Coenzyme A + Nicotinamide adenine dinucleotide + S Methylmalonate semialdehyde → CO2 + Nicotinamide adenine dinucleotide - reduced + Propanoyl-CoA  (cytosol)

11. Phosphoribosyl AMP cyclohydrolase (PRAMPC_1), EC 3.5.4.19
   H+ + H2O + 1-(5-Phosphoribosyl)-AMP → 1-(5-Phosphoribosyl)-5-[(5-phosphoribosylamino)methylideneamino]imidazole-4-carboxamide  (cytosol)
   Genes: WP_005817209.1

12. O succinylhomoserine lyase  methanethiol (SHSL3), EC 4.2.99.9
   O-Succinyl-L-homoserine + Methanethiol → H+ + L-Methionine + Succinate  (cytosol)

13. L methionine R oxide  H2O2 (METSR_R2)
   Hydrogen peroxide + L-Methionine → H2O + L methionine R oxide  (cytosol)
   Genes: WP_015945328.1

14. L methionine R oxide reductase  trdrd (METSR_R1)
   Reduced thioredoxin + L methionine R oxide → H2O + L-Methionine + Oxidized thioredoxin  (cytosol)
   Genes: WP_015945328.1

15. L methionine S oxide reductase  H2O2 (METSR_S2)
   Hydrogen peroxide + L-Methionine → H2O + L Methionine S oxide  (cytosol)
   Genes: WP_015944142.1

16. L methionine S oxide reductase  trdrd (METSR_S1), EC 1.8.4.13, 1.8.4.14
   Reduced thioredoxin + L Methionine S oxide → H2O + L-Methionine + Oxidized thioredoxin  (cytosol)
   Genes: WP_015944142.1

17. Tryptophanase  L cysteine (TRPAS1), EC 4.4.1.1, 4.4.1.28, 4.4.1.8
   L-Cysteine + H2O → H+ + Hydrogen sulfide + Ammonium + Pyruvate  (cytosol)
   Genes: WP_015943398.1

18. 2 keto 4 methylthiobutyrate transamination (UNK5)
   L-Aspartate + 2-keto-4-methylthiobutyrate → L-Methionine + Oxaloacetate  (cytosol)
   Genes: WP_015944380.1

Genes: WP_005808692.1, WP_015943534.1, WP_015944057.1, WP_015943472.1, WP_015943474.1, WP_005817210.1, WP_015945328.1, WP_015944142.1, WP_005808622.1, WP_015943020.1, WP_005817209.1, WP_015943398.1, WP_015944380.1